blankName (saracardoso/Metabolic_Models): Transport reactions (part 17 of 20)
Organism: Homo sapiens
4034 reactions and 586 genes.

reaction | equation | compartment | EC | gene rule | PMID
Transport (ATP-Dependent) into Extracellular Space | 11-dehydro-thromboxane B2 [cytosol] + ATP [cytosol] + H2O [cytosol] → ADP [cytosol] + H+ [cytosol] + Pi [cytosol] + 11-dehydro-thromboxane B2 [extracellular] | several | 3.6.3.44 | ABCC1 or ABCC4 | 12835412, 18353444
Transport by Ent1/Ent2 into Extracellular Space | quinonoid dihydrobiopterin [extracellular] ⇌ quinonoid dihydrobiopterin [cytosol] | several | - | SLC29A1 or SLC29A2 | 20956085
Export Mediated by ATP Binding Cassette (ABC) Transporters | ATP [cytosol] + H2O [cytosol] + sphingosine-1-phosphate [cytosol] → ADP [cytosol] + H+ [cytosol] + Pi [cytosol] + sphingosine-1-phosphate [extracellular] | several | 3.6.3.44 | ABCC1 or ABCA1 | - Closed in the default model.
Tyraminium Transport, Cytosol | tyramine [cytosol] → tyramine [extracellular] | several | 3.6.3.44 | SLC22A2 or SLC22A3 or SLC22A1 | 16722235 Closed in the default model.
Facilitated Diffusion Through Uniport Octs Transporters into Extracellular Space | 1,3-diaminopropane [cytosol] ⇌ 1,3-diaminopropane [extracellular] | several | - | SLC22A2 or SLC22A3 or SLC22A1 | 23458604, 21128598
(3, 4-Dihydroxyphenyl)Acetate (Dopac) Transport, Cytosol | 3,4-dihydroxyphenylacetate [cytosol] ⇌ 3,4-dihydroxyphenylacetate [extracellular] | several | - | SLC22A8 or SLC22A6 | 14737013
3, 4-Dihydroxymandelate Transport, Cytosol | 3,4-dihydroxymandelate [cytosol] ⇌ 3,4-dihydroxymandelate [extracellular] | several | - | SLC22A8 or SLC22A6 | 14737013
5-Methoxytryptophol Transport, Cytosol | 5-methoxytryptophol [cytosol] ⇌ 5-methoxytryptophol [extracellular] | several | - | SLC22A8 or SLC22A6 | 14737013
Transport of Isobutyrylglycine into Cytosol | isobutyrylglycine [mitochondria] → isobutyrylglycine [cytosol] | several | - | - | 20836999 Closed in the default model.
Transport of Isobutyrylglycine into Extracellular Space | isobutyrylglycine [cytosol] → isobutyrylglycine [extracellular] | several | 3.1.2.2 | - | 20836999 Closed in the default model.
Transport of N-Acetyl-L-Cysteine into Cytosol | N-acetyl-L-cysteine [mitochondria] ⇌ N-acetyl-L-cysteine [cytosol] | several | - | - | -
Transport of N-Acetyl-L-Cysteine into Extracellular Space | N-acetyl-L-cysteine [cytosol] ⇌ N-acetyl-L-cysteine [extracellular] | several | - | - | -
Transport of Trans-4-Coumarate, Mitochondrial | 4-coumarate [mitochondria] → 4-coumarate [cytosol] | several | - | - | - Closed in the default model.
Transport of 4-Hydroxybenzoate, Extracellular Space | 4-hydroxybenzoate [cytosol] → 4-hydroxybenzoate [extracellular] | several | - | - | -
Transport of Succinic Semialdehyde, Mitochondrial | succinate semialdehyde [mitochondria] → succinate semialdehyde [cytosol] | several | - | - | - Closed in the default model.
Transport of Succinic Semialdehyde, Extracellular Space | succinate semialdehyde [cytosol] → succinate semialdehyde [extracellular] | several | 3.1.2.2 | - | - Closed in the default model.
Transport of 15(R)-HEPE, Endoplasmatic Reticulum, Active Transport | 15(R)-HEPE [endoplasmic reticulum] + ATP [endoplasmic reticulum] + H2O [endoplasmic reticulum] → 15(R)-HEPE [cytosol] + ADP [endoplasmic reticulum] + H+ [endoplasmic reticulum] + Pi [endoplasmic reticulum] | several | - | - | 24653705, 9831619, 5555776, 23104810 Closed in the default model.
Transport of 15(R)-HEPE, Extracellular Space, Active Transport | 15(R)-HEPE [cytosol] + ATP [cytosol] + H2O [cytosol] → ADP [cytosol] + H+ [cytosol] + Pi [cytosol] + 15(R)-HEPE [extracellular] | several | 3.1.2.2 | - | 24653705, 9831619, 5555776, 23104810
Transport of Succinic Semialdehyde, Mitochondrial | ecgonine-methyl ester [endoplasmic reticulum] ⇌ ecgonine-methyl ester [cytosol] | several | - | - | -
Transport of Succinic Semialdehyde, Extracellular Space | ecgonine-methyl ester [cytosol] ⇌ ecgonine-methyl ester [extracellular] | several | - | - | -
Transport of 12 Hydroxy Arachidonic Acid, Endoplasmatic Reticulum, Active Transport | 12-hydroxy-arachidonate [endoplasmic reticulum] + ATP [endoplasmic reticulum] + H2O [endoplasmic reticulum] → ADP [endoplasmic reticulum] + H+ [endoplasmic reticulum] + Pi [endoplasmic reticulum] + 12-hydroxy-arachidonate [cytosol] | several | - | - | 9831619, 5555776, 23104810
Transport of 12 Hydroxy Arachidonic Acid, Extracellular Space, Active Transport | ATP [cytosol] + H2O [cytosol] + 12-hydroxy-arachidonate [cytosol] → ADP [cytosol] + H+ [cytosol] + Pi [cytosol] + 12-hydroxy-arachidonate [extracellular] | several | - | - | 9831619, 5555776, 23104810
Transport of 18 Hydroxy Arachidonic Acid, Endoplasmatic Reticulum, Active Transport | 18-hydroxy-arachidonate [endoplasmic reticulum] + ATP [endoplasmic reticulum] + H2O [endoplasmic reticulum] → ADP [endoplasmic reticulum] + H+ [endoplasmic reticulum] + Pi [endoplasmic reticulum] + 18-hydroxy-arachidonate [cytosol] | several | - | - | 9831619, 5555776, 23104810
Transport of 18 Hydroxy Arachidonic Acid, Extracellular Space, Active Transport | ATP [cytosol] + H2O [cytosol] + 18-hydroxy-arachidonate [cytosol] → ADP [cytosol] + H+ [cytosol] + Pi [cytosol] + 18-hydroxy-arachidonate [extracellular] | several | - | - | 9831619, 5555776, 23104810
Transport of Squalene, Endoplasmatic Reticulum, within Chylomicron | squalene [endoplasmic reticulum] → squalene [cytosol] | several | - | - | 10998465 Closed in the default model.
Transport of Squalene, Extracellular Space, within Chylomicron | squalene [cytosol] → squalene [extracellular] | several | - | - | 10998465
Transport of 5-Guanidino-2-Oxopentanoic Acid, Peroxisomal | 5-guanidino-2-oxopentanoate [peroxisome] ⇌ 5-guanidino-2-oxopentanoate [cytosol] | several | - | - | -
Transport of 5-Guanidino-2-Oxopentanoic Acid, Extracellular | 5-guanidino-2-oxopentanoate [cytosol] ⇌ 5-guanidino-2-oxopentanoate [extracellular] | several | - | - | -
Transport of 3Beta-Hydroxyandrost-5-En-17-One | ATP [cytosol] + dehydroepiandrosterone [cytosol] + H2O [cytosol] → ADP [cytosol] + H+ [cytosol] + Pi [cytosol] + dehydroepiandrosterone [extracellular] | several | - | - | 15448171
Transport of 16Alpha-Hydroxydehydroepiandrosterone, Endoplasmatic Reticulum | 16alpha-hydroxydehydroepiandrosterone [endoplasmic reticulum] + ATP [cytosol] + H2O [cytosol] → ADP [cytosol] + H+ [cytosol] + Pi [cytosol] + 16alpha-hydroxydehydroepiandrosterone [cytosol] | several | - | - | 15290871
Transport of 16Alpha-Hydroxydehydroepiandrosterone, Extracellular | ATP [cytosol] + H2O [cytosol] + 16alpha-hydroxydehydroepiandrosterone [cytosol] → ADP [cytosol] + H+ [cytosol] + Pi [cytosol] + 16alpha-hydroxydehydroepiandrosterone [extracellular] | several | - | ABCB1 | 15290871
Transport of 5Alpha-Androstane-3, 17-Dione, Endoplasmatic Reticulum | 5alpha-androstane-3,17-dione [endoplasmic reticulum] + ATP [cytosol] + H2O [cytosol] → 5alpha-androstane-3,17-dione [cytosol] + ADP [cytosol] + H+ [cytosol] + Pi [cytosol] | several | - | - | 15290871 Closed in the default model.
Transport of 5Alpha-Androstane-3, 17-Dione, Extracellular | 5alpha-androstane-3,17-dione [cytosol] + ATP [cytosol] + H2O [cytosol] → ADP [cytosol] + H+ [cytosol] + Pi [cytosol] + 5alpha-androstane-3,17-dione [extracellular] | several | - | ABCB1 | 15290871
Transport of Estrone, Extracellular | ATP [cytosol] + estrone [cytosol] + H2O [cytosol] → ADP [cytosol] + H+ [cytosol] + Pi [cytosol] + estrone [extracellular] | several | - | - | 15290871, 11105986
Transport of 2-Hydroxyestrone, Extracellular | 2-hydroxyestrone [cytosol] + ATP [cytosol] + H2O [cytosol] → ADP [cytosol] + H+ [cytosol] + Pi [cytosol] + 2-hydroxyestrone [extracellular] | several | - | - | 15290871, 11105986
Transport of Cholesterol-Ester-Palm, Endoplasmatic Reticulum, within Lipoproteins | cholesterol-ester-palm [endoplasmic reticulum] → cholesterol-ester-palm [cytosol] | several | - | - | 10998465 Closed in the default model.
Transport of Cholesterol-Ester-Palm, Extracellular Space, within Lipoproteins | cholesterol-ester-palm [cytosol] → cholesterol-ester-palm [extracellular] | several | - | - | 10998465 Closed in the default model.
Transport of (24S)-24-Hydroxycholesterol, Endoplasmatic Reticulum, within Lipoproteins | 24-hydroxycholesterol [endoplasmic reticulum] → 24-hydroxycholesterol [cytosol] | several | - | - | 10998465 Closed in the default model.
Transport of (24S)-24-Hydroxycholesterol, Extracellular Space, within Lipoproteins | 24-hydroxycholesterol [cytosol] → 24-hydroxycholesterol [extracellular] | several | - | - | 10998465
Transport of 25-Hydroxycholesterol, Endoplasmatic Reticulum, within Lipoproteins | 25-hydroxycholesterol [endoplasmic reticulum] → 25-hydroxycholesterol [cytosol] | several | - | - | 10998465
Transport of 25-Hydroxycholesterol, Extracellular Space, within Lipoproteins | 25-hydroxycholesterol [cytosol] → 25-hydroxycholesterol [extracellular] | several | - | - | 10998465
Transport of Desmosterol, Endoplasmatic Reticulum, within Lipoproteins | desmosterol [endoplasmic reticulum] → desmosterol [cytosol] | several | - | - | 10998465 Closed in the default model.
Transport of Desmosterol, Extracellular Space, within Lipoproteins | desmosterol [cytosol] → desmosterol [extracellular] | several | - | - | 10998465
Transport of 3-Iodo-L-Tyrosine | 3-iodo-L-tyrosine [cytosol] + Na+ [extracellular] ⇌ Na+ [cytosol] + 3-iodo-L-tyrosine [extracellular] | several | - | - | -
Transport of 3, 5-Diiodo-L-Tyrosine | 3,5-diiodo-L-tyrosine [cytosol] + Na+ [extracellular] ⇌ Na+ [cytosol] + 3,5-diiodo-L-tyrosine [extracellular] | several | - | - | -
Transport of 13-Cis-Retinoate | 13-cis-retinoate [cytosol] ⇌ 13-cis-retinoate [extracellular] | several | - | - | -
Transport of 9-Cis-Retinoate | 9-cis-retinoate [cytosol] ⇌ 9-cis-retinoate [extracellular] | several | - | - | -
2, 5-Dihydroxybenzoate Diffusion, Cytosol | 2,5-dihydroxybenzoate [cytosol] ⇌ 2,5-dihydroxybenzoate [extracellular] | several | - | - | -
Formyl-N-Acetyl-5-Methoxykynurenamine Diffusion, Cytosol | formyl-N-acetyl-5-methoxykynurenamine [cytosol] ⇌ formyl-N-acetyl-5-methoxykynurenamine [extracellular] | several | - | - | -
Peroxynitrite Diffusion, Cytosol | peroxynitrite [cytosol] ⇌ peroxynitrite [extracellular] | several | - | - | 19267456
Transport of HomocysteineThiolactone | homocysteine-thiolactone [cytosol] ⇌ homocysteine-thiolactone [extracellular] | several | - | - | 22406444
Transport (ATP-Dependent) into Extracellular Space | ATP [cytosol] + gamma-glutamyl-cysteine [cytosol] + H2O [cytosol] → ADP [cytosol] + H+ [cytosol] + Pi [cytosol] + gamma-glutamyl-cysteine [extracellular] | several | - | - | 12897433
Melatonin Diffusion, Cytosol | melatonin [cytosol] → melatonin [extracellular] | several | - | - | 15649735
6-Hydroxymelatonin Diffusion, Cytosol | 6-hydroxymelatonin [cytosol] → 6-hydroxymelatonin [extracellular] | several | - | - | -
Assumed Passive Diffusion into Extracellular Space | picolinic acid [cytosol] ⇌ picolinic acid [extracellular] | several | - | - | -
Assumed Passive Diffusion into Extracellular Space | uroporphyrin I [cytosol] ⇌ uroporphyrin I [extracellular] | several | - | - | -
Assumed Passive Diffusion into Extracellular Space | porphobilinogen [cytosol] ⇌ porphobilinogen [extracellular] | several | - | - | -
Assumed Passive Diffusion into Extracellular Space | propane-1,2-diol [cytosol] ⇌ propane-1,2-diol [extracellular] | several | - | - | -
Assumed Passive Diffusion into Extracellular Space | S-adenosylmethioninamine [cytosol] → S-adenosylmethioninamine [extracellular] | several | - | - | 12031851 Closed in the default model.
Assumed Passive Diffusion into Extracellular Space | L-xylulose [cytosol] ⇌ L-xylulose [extracellular] | several | - | - | -
Assumed Passive Diffusion into Extracellular Space | D-xylulose [cytosol] ⇌ D-xylulose [extracellular] | several | - | - | -
Assumed Passive Diffusion into Extracellular Space | D-gluconic acid [cytosol] ⇌ D-gluconic acid [extracellular] | several | - | - | -
Assumed Passive Diffusion into Extracellular Space | malonic-dialdehyde [cytosol] ⇌ malonic-dialdehyde [extracellular] | several | - | - | 7132582
Assumed Passive Diffusion into Extracellular Space | imidazole-4-acetate [extracellular] ⇌ imidazole-4-acetate [cytosol] | several | - | - | -
Passive Diffusion into Extracellular Space | sphinganine [extracellular] ⇌ sphinganine [cytosol] | several | - | - | 16009329, 25133174
MAR08737 | sphinganine [cytosol] ⇌ sphinganine [endoplasmic reticulum] | several | - | - | -
Assumed Passive Diffusion into Extracellular Space | 2-arachidonoylglycerol [cytosol] ⇌ 2-arachidonoylglycerol [extracellular] | several | - | - | 16808043, 25817877
Transport (ATP-Dependent) into Extracellular Space | 12,13-hydroxyoctadec-9(z)-enoate [cytosol] + ATP [cytosol] + H2O [cytosol] → ADP [cytosol] + H+ [cytosol] + Pi [cytosol] + 12,13-hydroxyoctadec-9(z)-enoate [extracellular] | several | - | - | 9831619, 5555776, 23104810
Transport (ATP-Dependent) into Extracellular Space | 9,10-hydroxyoctadec-12(Z)-enoate [cytosol] + ATP [cytosol] + H2O [cytosol] → ADP [cytosol] + H+ [cytosol] + Pi [cytosol] + 9,10-hydroxyoctadec-12(Z)-enoate [extracellular] | several | - | - | 9831619, 5555776, 23104810
Transport to Extracellular Space | fructose-1,6-bisphosphate [cytosol] ⇌ fructose-1,6-bisphosphate [extracellular] | several | - | - | -
Transport of Cocaine | cocaine [extracellular] ⇌ cocaine [cytosol] | several | - | - | -
Transport of Cocaine, Endoplasmic Reticulum | cocaine [cytosol] ⇌ cocaine [endoplasmic reticulum] | several | - | - | -
Transport of 5-Amino-2-Oxopentanoic Acid, Peroxisome | 5-amino-2-oxopentanoic acid [peroxisome] ⇌ 5-amino-2-oxopentanoic acid [cytosol] | several | - | - | -
Transport of 5-Amino-2-Oxopentanoic Acid, Extracellular | 5-amino-2-oxopentanoic acid [cytosol] ⇌ 5-amino-2-oxopentanoic acid [extracellular] | several | - | - | -
Transport of Lanosterol, Endoplasmic Reticulum | lanosterol [endoplasmic reticulum] → lanosterol [cytosol] | several | - | - | - Closed in the default model.
Transport of Lanosterol | lanosterol [cytosol] → lanosterol [extracellular] | several | - | - | 10998465
Dopamine 4-0-Sulfate Transport (Diffusion) | Dopamine 4-O-Sulphate [cytosol] → Dopamine 4-O-Sulphate [extracellular] | several | - | - | 23826355
Dopamine 4-O-Glucuronide Transport | ATP [cytosol] + H2O [cytosol] + Dopamine-4-O-Glucuronide [cytosol] → ADP [cytosol] + H+ [cytosol] + Pi [cytosol] + Dopamine-4-O-Glucuronide [extracellular] | several | 3.6.3.44 | ABCC1 | -
Dopamine 3-O-Glucuronide Transport | ATP [cytosol] + H2O [cytosol] + Dopamine-3-O-Glucuronide [cytosol] → ADP [cytosol] + H+ [cytosol] + Pi [cytosol] + Dopamine-3-O-Glucuronide [extracellular] | several | 3.6.3.44 | ABCC1 | 8640791
Transport of 5-S-Glutathionyl-L-Dopa | 5-S-glutathionyl-L-dopa [cytosol] + ATP [cytosol] + H2O [cytosol] → ADP [cytosol] + H+ [cytosol] + Pi [cytosol] + 5-S-glutathionyl-L-dopa [extracellular] | several | 3.6.3.44 | RALBP1 or ABCC1 | 9164836
Transport of 5-S-Cysteinyldopa | 5-S-cysteinyldopa [cytosol] → 5-S-cysteinyldopa [extracellular] | several | - | - | - Closed in the default model.
Transport of 4-S-Glutathionyl-5, 6-Dihydroxyindoline | ATP [cytosol] + H2O [cytosol] + 4-S-Glutathionyl-5,6-Dihydroxyindoline [cytosol] → ADP [cytosol] + H+ [cytosol] + Pi [cytosol] + 4-S-Glutathionyl-5,6-Dihydroxyindoline [extracellular] | several | - | - | - Closed in the default model.
Transport of 5-S-Cysteinyldopamine | 5-S-Cysteinyldopamine [cytosol] → 5-S-Cysteinyldopamine [extracellular] | several | - | - | - Closed in the default model.
Transport of 5-S-Glutathionyl-Dopamine | 5-S-glutathionyl-dopamine [cytosol] + ATP [cytosol] + H2O [cytosol] → ADP [cytosol] + H+ [cytosol] + Pi [cytosol] + 5-S-glutathionyl-dopamine [extracellular] | several | 3.6.3.44 | RALBP1 or ABCC1 | -
Transport of 6, 7-Dihydroxy-1, 2, 3, 4-Tetrahydroisoquinoline | 6,7-dihydroxy-1,2,3,4-tetrahydroisoquinoline [cytosol] → 6,7-dihydroxy-1,2,3,4-tetrahydroisoquinoline [extracellular] | several | - | - | 8420138 Closed in the default model.
Transport of 6, 7-Dihydroxy-1, 2, 3, 4-Tetrahydroisoquinoline | 1,2-dehydrosalsolinol [cytosol] → 1,2-dehydrosalsolinol [extracellular] | several | - | - | 8420138 Closed in the default model.
Ganglioside Ga1 (Asialo Gm1) Endocytosis | GA1 [extracellular] → GA1 [lysosome] | several | - | - | -
Lactosylceramide Endocytosis | Galactosyl Glucosyl Ceramide [extracellular] → Galactosyl Glucosyl Ceramide [Golgi apparatus] | several | - | - | - Closed in the default model.
Lactosylceramide Endocytosis | Galactosyl Glucosyl Ceramide [extracellular] → Galactosyl Glucosyl Ceramide [lysosome] | several | - | - | - Closed in the default model.
Ganglioside Gd3 Endocytosis | GD3 [extracellular] → GD3 [Golgi apparatus] | several | - | - | -
Ganglioside Gd3 Endocytosis | GD3 [extracellular] → GD3 [lysosome] | several | - | - | - Closed in the default model.
Transport of Gd3, Lysosomal | GD3 [lysosome] → GD3 [cytosol] | several | - | - | -
Ganglioside Gm1 Endocytosis | Ganglioside Gm1 [extracellular] → Ganglioside Gm1 [lysosome] | several | - | - | - Closed in the default model.
Ganglioside Gm2 Endocytosis | GM2 [extracellular] → GM2 [Golgi apparatus] | several | - | - | -
Ganglioside Gm2 Endocytosis | GM2 [extracellular] → GM2 [lysosome] | several | - | - | -
Omega Hydroxy Testosterone Transport | 19-hydroxytestosterone [cytosol] → 19-hydroxytestosterone [endoplasmic reticulum] | several | - | - | - Closed in the default model.
UDPgalactose Transport (Nuclear) | UDP-galactose [cytosol] → UDP-galactose [nucleus] | several | - | - | - Closed in the default model.
UDPgalactose Transport, Endoplasmatic Reticulum | UDP-galactose [cytosol] → UDP-galactose [endoplasmic reticulum] | several | - | - | - Closed in the default model.
Fatty Acid Intracellular Transport, Mitochondrial | (9Z,12Z,15Z,18Z)-tetracosatetraenoyl-CoA [cytosol] ⇌ (9Z,12Z,15Z,18Z)-tetracosatetraenoyl-CoA [mitochondria] | several | - | - | -
Fatty Acid Intracellular Transport, Mitochondrial | (6Z,9Z,12Z,15Z,18Z)-tetracosapentaenoyl-CoA [cytosol] ⇌ (6Z,9Z,12Z,15Z,18Z)-tetracosapentaenoyl-CoA [mitochondria] | several | - | - | -
Fatty Acid Intracellular Transport, Mitochondrial | (9Z,12Z,15Z,18Z,21Z)-tetracosapentaenoyl-CoA [cytosol] ⇌ (9Z,12Z,15Z,18Z,21Z)-tetracosapentaenoyl-CoA [mitochondria] | several | - | - | -
Transport of 3, 4-Dihydroxyphenylethanol via Passive Diffusion | 3,4-Dihydroxyphenylethanol [extracellular] ⇌ 3,4-Dihydroxyphenylethanol [cytosol] | several | - | - | -
Galactocerebroside Intracellular Transport | D-galactosyl-N-acylsphingosine [cytosol] → D-galactosyl-N-acylsphingosine [endoplasmic reticulum] | several | - | - | - Closed in the default model.
Galactocerebroside Intracellular Transport | D-galactosyl-N-acylsphingosine [cytosol] → D-galactosyl-N-acylsphingosine [nucleus] | several | - | - | - Closed in the default model.
Ceramide Transport Protei | ceramide pool [cytosol] → ceramide pool [nucleus] | several | - | - | - Closed in the default model.
Transport of Gd1A | GD1a [Golgi apparatus] → GD1a [cytosol] | several | - | - | - Closed in the default model.
ADP/ATP Transporter, Golgi | ADP [Golgi apparatus] + ATP [cytosol] → ADP [cytosol] + ATP [Golgi apparatus] | several | - | - | - Closed in the default model.
Transport of Gd1B | GD1b [cytosol] ⇌ GD1b [lysosome] | several | - | - | -
Adenosine 3', 5'-Bisphosphate Lysosome Transport | PAP [lysosome] → PAP [cytosol] | several | - | - | - Closed in the default model.
Glucuronidated bile acid excretion (CA-24G) | ATP [cytosol] + H2O [cytosol] + Cholic acid-24glucuronide, CA-24G [cytosol] → ADP [cytosol] + H+ [cytosol] + Pi [cytosol] + Cholic acid-24glucuronide, CA-24G [extracellular] | several | - | ABCC2 or ABCC3 or ABCG2 | 10529008, 25210150 Closed in the default model.
Glucuronidated Compound Transport (CA-24G) | Cholic acid-24glucuronide, CA-24G [cytosol] → Cholic acid-24glucuronide, CA-24G [endoplasmic reticulum] | several | - | - | - Closed in the default model.
Glucuronidated bile acid excretion (CDCA-24G) | ATP [cytosol] + H2O [cytosol] + Chenodeoxycholic acid-24glucuronide, CDCA-24G [cytosol] → ADP [cytosol] + H+ [cytosol] + Pi [cytosol] + Chenodeoxycholic acid-24glucuronide, CDCA-24G [extracellular] | several | - | ABCC2 or ABCB11 or ABCC3 or ABCG2 | 10529008, 25210150 Closed in the default model.
Glucuronidated Compound Transport (CDCA-24G) | Chenodeoxycholic acid-24glucuronide, CDCA-24G [cytosol] → Chenodeoxycholic acid-24glucuronide, CDCA-24G [endoplasmic reticulum] | several | - | - | - Closed in the default model.
Glucuronidated bile acid excretion (CDCA-3G) | ATP [cytosol] + H2O [cytosol] + Chenodeoxycholic acid-3glucuronide, CDCA-3G [cytosol] → ADP [cytosol] + H+ [cytosol] + Pi [cytosol] + Chenodeoxycholic acid-3glucuronide, CDCA-3G [extracellular] | several | - | ABCC2 or ABCB11 or ABCC3 or ABCG2 | 10529008, 25210150 Closed in the default model.
Glucuronidated Compound Transport (CDCA-3G) | Chenodeoxycholic acid-3glucuronide, CDCA-3G [cytosol] → Chenodeoxycholic acid-3glucuronide, CDCA-3G [endoplasmic reticulum] | several | - | - | - Closed in the default model.
Glucuronidated bile acid excretion (DCA-24g) | ATP [cytosol] + H2O [cytosol] + Deoxycholic acid-24glucuronide, CDA-24G [cytosol] → ADP [cytosol] + H+ [cytosol] + Pi [cytosol] + Deoxycholic acid-24glucuronide, CDA-24G [extracellular] | several | - | ABCC2 or ABCB11 or ABCC3 or ABCG2 | 10529008, 25210150 Closed in the default model.
Glucuronidated Compound Transport (DCA-24g) | Deoxycholic acid-24glucuronide, CDA-24G [cytosol] → Deoxycholic acid-24glucuronide, CDA-24G [endoplasmic reticulum] | several | - | - | - Closed in the default model.
Glucuronidated bile acid excretion (DCA-3G) | ATP [cytosol] + H2O [cytosol] + Deoxycholic acid-3glucuronide, CDA-3G [cytosol] → ADP [cytosol] + H+ [cytosol] + Pi [cytosol] + Deoxycholic acid-3glucuronide, CDA-3G [extracellular] | several | - | ABCC2 or ABCB11 or ABCC3 or ABCG2 | 10529008, 25210150 Closed in the default model.
Glucuronidated Compound Transport (DCA-3G) | Deoxycholic acid-3glucuronide, CDA-3G [cytosol] → Deoxycholic acid-3glucuronide, CDA-3G [endoplasmic reticulum] | several | - | - | - Closed in the default model.
Glucuronidated bile acid excretion (HCA-24G) | ATP [cytosol] + H2O [cytosol] + Hyocholic acid-24glucuronide, HCA-24G [cytosol] → ADP [cytosol] + H+ [cytosol] + Pi [cytosol] + Hyocholic acid-24glucuronide, HCA-24G [extracellular] | several | - | ABCC2 or ABCB11 or ABCC3 or ABCG2 | 10529008, 25210150 Closed in the default model.
Glucuronidated Compound Transport (HCA-24G) | Hyocholic acid-24glucuronide, HCA-24G [cytosol] → Hyocholic acid-24glucuronide, HCA-24G [endoplasmic reticulum] | several | - | - | - Closed in the default model.
Glucuronidated bile acid excretion (HCA-6G) | ATP [cytosol] + H2O [cytosol] + Hyocholic acid-6glucuronide, HCA-6G [cytosol] → ADP [cytosol] + H+ [cytosol] + Pi [cytosol] + Hyocholic acid-6glucuronide, HCA-6G [extracellular] | several | - | ABCC2 or ABCB11 or ABCC3 or ABCG2 | 10529008, 25210150 Closed in the default model.
Glucuronidated Compound Transport (HCA-6G) | Hyocholic acid-6glucuronide, HCA-6G [cytosol] → Hyocholic acid-6glucuronide, HCA-6G [endoplasmic reticulum] | several | - | - | - Closed in the default model.
Glucuronidated bile acid excretion (HDCA-24G) | ATP [cytosol] + H2O [cytosol] + Hyodeoxycholic acid-24glucuronide, HDCA-24G [cytosol] → ADP [cytosol] + H+ [cytosol] + Pi [cytosol] + Hyodeoxycholic acid-24glucuronide, HDCA-24G [extracellular] | several | - | ABCC2 or ABCB11 or ABCC3 or ABCG2 | 10529008, 25210150 Closed in the default model.
Glucuronidated Compound Transport (HDCA-24G) | Hyodeoxycholic acid-24glucuronide, HDCA-24G [cytosol] → Hyodeoxycholic acid-24glucuronide, HDCA-24G [endoplasmic reticulum] | several | - | - | - Closed in the default model.
Glucuronidated bile acid excretion (HDCA-6G) | ATP [cytosol] + H2O [cytosol] + Hyodeoxycholic acid-6glucuronide, HDCA-6G [cytosol] → ADP [cytosol] + H+ [cytosol] + Pi [cytosol] + Hyodeoxycholic acid-6glucuronide, HDCA-6G [extracellular] | several | - | ABCC2 or ABCB11 or ABCC3 or ABCG2 | 10529008, 25210150 Closed in the default model.
Glucuronidated Compound Transport (HDCA-6G) | Hyodeoxycholic acid-6glucuronide, HDCA-6G [cytosol] → Hyodeoxycholic acid-6glucuronide, HDCA-6G [endoplasmic reticulum] | several | - | - | - Closed in the default model.
Glucuronidated bile acid excretion (LCA-24G) | ATP [cytosol] + H2O [cytosol] + Lithocholic acid-24glucuronide, CDCA-24G [cytosol] → ADP [cytosol] + H+ [cytosol] + Pi [cytosol] + Lithocholic acid-24glucuronide, CDCA-24G [extracellular] | several | - | ABCC2 or ABCB11 or ABCC3 or ABCG2 | 10529008, 25210150 Closed in the default model.
Glucuronidated Compound Transport (LCA-24G) | Lithocholic acid-24glucuronide, CDCA-24G [cytosol] → Lithocholic acid-24glucuronide, CDCA-24G [endoplasmic reticulum] | several | - | - | - Closed in the default model.
Glucuronidated bile acid excretion (LCA-3G) | ATP [cytosol] + H2O [cytosol] + Lithocholic acid-3glucuronide, CDCA-3G [cytosol] → ADP [cytosol] + H+ [cytosol] + Pi [cytosol] + Lithocholic acid-3glucuronide, CDCA-3G [extracellular] | several | - | ABCC2 or ABCB11 or ABCC3 or ABCG2 | 10529008, 25210150 Closed in the default model.
Glucuronidated Compound Transport (LCA-3G) | Lithocholic acid-3glucuronide, CDCA-3G [cytosol] → Lithocholic acid-3glucuronide, CDCA-3G [endoplasmic reticulum] | several | - | - | - Closed in the default model.
Bile salt transport (hyodeoxycholic acid) | hyodeoxycholate [cytosol] → hyodeoxycholate [endoplasmic reticulum] | several | - | - | 15975683 Closed in the default model.
1A25HVITD2tm | 1-alpha,25-dihydroxyvitamin D2 [mitochondria] → 1-alpha,25-dihydroxyvitamin D2 [cytosol] | several | - | - | - Closed in the default model.
1A25HVITD2t | 1-alpha,25-dihydroxyvitamin D2 [cytosol] → 1-alpha,25-dihydroxyvitamin D2 [extracellular] | several | - | - | - Closed in the default model.
Htmi | H+ [inner mitochondria] → H+ [mitochondria] | several | - | SLC25A14 or UCP1 or SLC25A27 or UCP3 or UCP2 | - Closed in the default model.
MAR10023 | biomass [cytosol] → biomass [extracellular] | several | - | - | -
acyl-CoA pool transport (Cytosol to Peroxisome) | acyl-CoA pool [cytosol] ⇌ acyl-CoA pool [peroxisome] | several | - | - | -
TAG-chylomicron pool transport (Cytosol to Extracellular) | TAG-chylomicron pool [cytosol] → TAG-chylomicron pool [extracellular] | several | - | - | -
TAG-chylomicron pool transport (Cytosol to Lysosome) | TAG-chylomicron pool [cytosol] ⇌ TAG-chylomicron pool [lysosome] | several | - | - | -
1,2-diacylglycerol-LD-PC pool transport(Cytosol to Golgi apparatus) | 1,2-diacylglycerol-LD-PC pool [cytosol] ⇌ 1,2-diacylglycerol-LD-PC pool [Golgi apparatus] | several | - | - | -
1,2-diacylglycerol-LD-PC pool transport(Cytosol to Nucleus) | 1,2-diacylglycerol-LD-PC pool [cytosol] → 1,2-diacylglycerol-LD-PC pool [nucleus] | several | - | - | - Closed in the default model.
1,2-diacylglycerol-LD-PC pool transport(Cytosol to Extracellular) | 1,2-diacylglycerol-LD-PC pool [cytosol] → 1,2-diacylglycerol-LD-PC pool [extracellular] | several | - | - | - Closed in the default model.
1,2-diacylglycerol-LD-PI pool transport(Cytosol to Extracellular) | 1,2-diacylglycerol-LD-PI pool [cytosol] → 1,2-diacylglycerol-LD-PI pool [nucleus] | several | - | - | - Closed in the default model.
CDP-diacylglycerol-CL pool transport(Cytosol to Mitochondria) | CDP-diacylglycerol-CL pool [cytosol] ⇌ CDP-diacylglycerol-CL pool [mitochondria] | several | - | - | -
fatty acid-chylomicron pool transport(Cytosol to Extracellular) | fatty acid-chylomicron pool [cytosol] → fatty acid-chylomicron pool [extracellular] | several | - | - | - Closed in the default model.
fatty acid-VLDL pool transport(Cytosol to Extracellular) | fatty acid-VLDL pool [cytosol] → fatty acid-VLDL pool [extracellular] | several | - | - | - Closed in the default model.
phosphatidate-LD-PI pool transport(Cytosol to Mitochondria) | phosphatidate-LD-PI pool [cytosol] → phosphatidate-LD-PI pool [mitochondria] | several | - | - | - Closed in the default model.
phosphatidate-LD-PI pool transport(Cytosol to Endoplasmic reticulum) | phosphatidate-LD-PI pool [cytosol] → phosphatidate-LD-PI pool [endoplasmic reticulum] | several | - | - | - Closed in the default model.
protein transport (Cytosol to Endoplasmic reticulum) | [protein] [cytosol] ⇌ [protein] [endoplasmic reticulum] | several | - | - | -
N-formyl-L-glutamate transport (Cytosol to Extracellular) | N-formyl-L-glutamate [cytosol] → N-formyl-L-glutamate [extracellular] | several | - | - | - Closed in the default model.
MAR10100 | ATP [cytosol] + H2O [cytosol] + taurodehydrocholic acid [cytosol] → ADP [cytosol] + H+ [cytosol] + Pi [cytosol] + taurodehydrocholic acid [extracellular] | several | - | ABCB11 or ABCC3 | 17404808, 19498215 Closed in the default model.
MAR10101 | ATP [cytosol] + H2O [cytosol] + taurohyocholic acid [cytosol] → ADP [cytosol] + H+ [cytosol] + Pi [cytosol] + taurohyocholic acid [extracellular] | several | - | ABCB11 or ABCC3 | 17404808, 19498215 Closed in the default model.
MAR10102 | ATP [cytosol] + H2O [cytosol] + glycohyocholic acid [cytosol] → ADP [cytosol] + H+ [cytosol] + Pi [cytosol] + glycohyocholic acid [extracellular] | several | - | ABCB11 or ABCC3 | 17404808, 19498215 Closed in the default model.
MAR10109 | ATP [cytosol] + H2O [cytosol] + glycodehydrocholic acid [cytosol] → ADP [cytosol] + H+ [cytosol] + Pi [cytosol] + glycodehydrocholic acid [extracellular] | several | - | ABCB11 or ABCC3 | 17404808, 19498215 Closed in the default model.
MAR10117 | ATP [cytosol] + H2O [cytosol] + tauro-omega-muricholic acid [cytosol] → ADP [cytosol] + H+ [cytosol] + Pi [cytosol] + tauro-omega-muricholic acid [extracellular] | several | - | ABCB11 or ABCC3 | 17404808, 19498215 Closed in the default model.
MAR10126 | ATP [cytosol] + H2O [cytosol] + glycohyodeoxycholic acid [cytosol] → ADP [cytosol] + H+ [cytosol] + Pi [cytosol] + glycohyodeoxycholic acid [extracellular] | several | - | ABCB11 or ABCC3 | 17404808, 19498215 Closed in the default model.
MAR00025 | activation-ppara [nucleus] → activation-ppara [cytosol] | several | - | ME1 or TRIB3 or SULT2A1 or HMGCS1 or G0S2 or SLC27A1 or GLIPR1 or RGL1 or TNFRSF21 or TIAM2 or PLIN2 or NPAS2 or TXNRD1 | 12505311, 14999402, 19710929, 17604218, 16476485, 18288277, 16503871, 10529898, 11330046 Closed in the default model.
MAR00030 | activation-ppara [cytosol] → activation-ppara [nucleus] | several | - | PDK4 or ABCB4 or FAS or SREBF1 or SCD or PLTP or SULT2A1 or CBX1 or CPT1A or APOA5 or EHHADH or ACADM or APOA1 or SLC27A1 or HMGCS2 or FADS2 or CD36 or MTTP or PLIN2 or FADS1 or ACSL1 or UGT2B4 or CPT2 or APOA2 or ACOX1 or FABP1 or ABCA1 or PLIN1 or PEX11A or SLC27A4 or GPD1 or ANGPTL4 or FASN or LPL or CIDEA or PNPLA2 or DGAT1 or PDIA2 or CYP4A11 or ACACA | 12505311, 14999402, 19710929, 17604218, 16476485, 18288277, 16503871, 10529898, 11330046 Closed in the default model.
MAR01592 | 7alpha,12alpha-dihydroxycholest-4-en-3-one [endoplasmic reticulum] + ATP [endoplasmic reticulum] + H2O [endoplasmic reticulum] → 7alpha,12alpha-dihydroxycholest-4-en-3-one [cytosol] + ADP [endoplasmic reticulum] + H+ [endoplasmic reticulum] + Pi [endoplasmic reticulum] | several | - | - | 12543708 Closed in the default model.
MAR01593 | 7alpha,12alpha-dihydroxycholest-4-en-3-one [cytosol] → 7alpha,12alpha-dihydroxycholest-4-en-3-one [endoplasmic reticulum] | several | - | - | 12543708 Closed in the default model.
Transport of 7Alpha, 12Alpha-Dihydroxycholest-4-En-3-One, Active Transport | 7alpha,12alpha-dihydroxycholest-4-en-3-one [cytosol] + ATP [cytosol] + H2O [cytosol] → ADP [cytosol] + H+ [cytosol] + Pi [cytosol] + 7alpha,12alpha-dihydroxycholest-4-en-3-one [extracellular] | several | - | ABCB11 or ABCC3 or ABCC11 | 19498215 Closed in the default model.
MAR09581 | guanidine [cytosol] → guanidine [extracellular] | several | - | SLC22A3 or SLC22A1 | - Closed in the default model.
MAR09582 | guanidine [extracellular] + H+ [extracellular] → guanidine [cytosol] + H+ [cytosol] | several | - | SLC47A1 or SLC47A2 | - Closed in the default model.
MAR09583 | metformin [cytosol] → metformin [extracellular] | several | - | SLC22A2 or SLC22A1 | - Closed in the default model.
MAR09584 | H+ [extracellular] + metformin [extracellular] → H+ [cytosol] + metformin [cytosol] | several | - | SLC47A1 or SLC47A2 | - Closed in the default model.
MAR00018 | cholesterol [cytosol] ⇌ cholesterol [extracellular] | several | - | NPC1L1 | -
MAR00019 | cholesterol-ester pool [extracellular] → cholesterol-ester pool [lysosome] | several | - | SCARB1 | - Closed in the default model.
MAR03597 | cholesterol-ester pool [lysosome] → cholesterol-ester pool [endoplasmic reticulum] | several | - | - | -
MAR00020 | cholesterol-ester pool [cytosol] ⇌ cholesterol-ester pool [endoplasmic reticulum] | several | - | - | -
MAR00444 | glycerol [cytosol] → glycerol [extracellular] | several | - | AQP7 or AQP3 or AQP7B | 9124577 Closed in the default model.
Water And Glycerol Transport by Aqp | glycerol [extracellular] + H2O [extracellular] ⇌ glycerol [cytosol] + H2O [cytosol] | several | - | AQP9 or AQP10 or AQP7 or AQP3 | -
MAR00446 | glycerol [cytosol] ⇌ glycerol [mitochondria] | several | - | - | 9124577
MAR00469 | ATP [cytosol] + H2O [cytosol] + PE-LD pool [cytosol] → ADP [cytosol] + H+ [cytosol] + PE-LD pool [extracellular] + Pi [cytosol] | several | - | - | 12663868, 16622704, 17404808 Closed in the default model.
Phosphatidylethanolamine Flippase | ATP [cytosol] + H2O [cytosol] + PE-LD pool [extracellular] → ADP [cytosol] + H+ [cytosol] + PE-LD pool [cytosol] + Pi [cytosol] | several | 3.6.3.1 | ABCB4 or ATP8A1 or ATP10A | 10198212, 10856717, 11353404 Closed in the default model.
MAR08528 | PE-LD pool [cytosol] ⇌ PE-LD pool [mitochondria] | several | - | - | -
MAR00464 | PE-LD pool [cytosol] → PE-LD pool [endoplasmic reticulum] | several | - | - | - Closed in the default model.
Phosphatidylethanolamine Flippase | ATP [cytosol] + H2O [cytosol] + PE-LD pool [cytosol] → ADP [cytosol] + H+ [cytosol] + PE-LD pool [mitochondria] + Pi [cytosol] | several | 3.6.3.1 | ATP8A1 or ATP10A | 10198212, 10856717, 11353404
Phosphatidylethanolamine Transport | PE-LD pool [extracellular] ⇌ PE-LD pool [cytosol] | several | 2.3.1.12 | - | 11591435, 12814641, 15599942, 1679347, 7487879, 8188243
MAR01910 | ATP [endoplasmic reticulum] + cholesterol [endoplasmic reticulum] + H2O [endoplasmic reticulum] → ADP [endoplasmic reticulum] + cholesterol [cytosol] + H+ [endoplasmic reticulum] + Pi [endoplasmic reticulum] | several | - | - | 15209530 Closed in the default model.
MAR01911 | ATP [cytosol] + cholesterol [cytosol] + H2O [cytosol] → ADP [cytosol] + cholesterol [extracellular] + H+ [cytosol] + Pi [cytosol] | several | - | (ABCG5 and ABCG8) or ABCA1 or ABCG1 | 12663868, 16622704, 17404808 Closed in the default model.
MAR01919 | cholesterol + PAPS → cholesterol-sulfate + H+ + PAP | cytosol | 2.8.2.2 | SULT2B1 or SULT1A3 | -
MAR07949 | cholesterol-sulfate [cytosol] → cholesterol-sulfate [endoplasmic reticulum] | several | - | - | - Closed in the default model.
Transport of Cholesterol Sulfate, Extracellular Space, within Lipoproteins | cholesterol-sulfate [cytosol] → cholesterol-sulfate [extracellular] | several | - | - | 10998465
MAR01915 | cholesterol [cytosol] ⇌ cholesterol [mitochondria] | several | - | - | -
MAR01917 | cholesterol [cytosol] ⇌ cholesterol [lysosome] | several | - | HDLBP or NPC1 | -
MAR05046 | cholesterol [lysosome] → cholesterol [mitochondria] | several | - | STARD3 | - Closed in the default model.
MAR05045 | cholesterol [lysosome] → cholesterol [endoplasmic reticulum] | several | - | - | - Closed in the default model.
MAR01530 | cholesterol [cytosol] ⇌ cholesterol [endoplasmic reticulum] | several | - | - | -
Cholesterol Intracellular Transport | cholesterol [endoplasmic reticulum] → cholesterol [mitochondria] | several | - | - | 12370263, 12770731 Closed in the default model.
ATP-Binding Cassette (ABC) Tcdb:3.A.1.204.5 | ATP [endoplasmic reticulum] + cholesterol [endoplasmic reticulum] + H2O [endoplasmic reticulum] → ADP [endoplasmic reticulum] + cholesterol [extracellular] + H+ [endoplasmic reticulum] + Pi [endoplasmic reticulum] | several | - | ABCG5 and ABCG8 | 15209530 Closed in the default model.
MAR01916 | cholesterol [cytosol] ⇌ cholesterol [Golgi apparatus] | several | - | HDLBP or NPC1 | -
MAR08661 | ATP [cytosol] + cholesterol [Golgi apparatus] + H2O [cytosol] → ADP [cytosol] + cholesterol [cytosol] + H+ [cytosol] + Pi [cytosol] | several | - | ABCA1 | -
MAR04321 | fructose [cytosol] ⇌ fructose [extracellular] | several | - | SLC2A9 or SLC2A11 or SLC2A8 or SLC2A5 or SLC2A2 or SLC2A7 | 12750891
MAR08872 | fructose [extracellular] + Na+ [extracellular] → fructose [cytosol] + Na+ [cytosol] | several | - | SLC5A9 | - Closed in the default model.
MAR04844 | adenosine [cytosol] + inosine [extracellular] ⇌ adenosine [extracellular] + inosine [cytosol] | several | 2.3.1.85 | FASN | 1550832, 8438778
MAR04845 | adenosine [extracellular] + Na+ [extracellular] → adenosine [cytosol] + Na+ [cytosol] | several | - | SLC28A2 or SLC28A1 or SLC28A3 | 12856181, 10772724 Closed in the default model.
MAR05032 | adenosine [cytosol] → adenosine [extracellular] | several | - | SLC29A1 or SLC29A4 or SLC29A2 | 12838422, 12006583, 14747464, 16595656, 17187757, 17279066, 7479738 Closed in the default model.
MAR06355 | adenosine [extracellular] + 2 Na+ [extracellular] → adenosine [cytosol] + 2 Na+ [cytosol] | several | - | SLC28A3 | 12856181 Closed in the default model.
MAR05031 | adenosine [cytosol] ⇌ adenosine [mitochondria] | several | - | SLC29A1 | 12838422, 12006583, 14747464, 16595656, 17187757, 17279066, 7479738
MAR07714 | adenosine [cytosol] ⇌ adenosine [lysosome] | several | - | SLC29A3 | -